Cardiolipin Biosynthesis CL(12:0/13:0/a-15:0/23:0) (SMP0264091)

Organism: Mus musculus
Category: Metabolite Pathway / Metabolic

Summary
Cardiolipin (CL) is an important component of the inner mitochondrial membrane where it constitutes about 20% of the total lipid composition. It is essential for the optimal function of numerous enzymes that are involved in mitochondrial energy metabolism (Wikipedia). Cardiolipin biosynthesis occurs mainly in the mitochondria, but there also exists an alternative synthesis route for CDP-diacylglycerol that takes place in the endoplasmic reticulum. This second route may supplement this pathway. All membrane-localized enzymes are coloured dark green in the image. First, dihydroxyacetone phosphate (or glycerone phosphate) from glycolysis is used by the cytosolic enzyme glycerol-3-phosphate dehydrogenase [NAD(+)] to synthesize sn-glycerol 3-phosphate. Second, the mitochondrial outer membrane enzyme glycerol-3-phosphate acyltransferase esterifies an acyl-group to the sn-1 position of sn-glycerol 3-phosphate to form 1-acyl-sn-glycerol 3-phosphate (lysophosphatidic acid or LPA). Third, the enzyme 1-acyl-sn-glycerol-3-phosphate acyltransferase converts LPA into phosphatidic acid (PA or 1,2-diacyl-sn-glycerol 3-phosphate) by esterifying an acyl-group to the sn-2 position of the glycerol backbone. PA is then transferred to the inner mitochondrial membrane to continue cardiolipin synthesis. Fourth, magnesium-dependent phosphatidate cytidylyltransferase catalyzes the conversion of PA into CDP-diacylglycerol. Fifth, CDP-diacylglycerol--glycerol-3-phosphate 3-phosphatidyltransferase synthesizes phosphatidylglycerophosphate (PGP). Sixth, phosphatidylglycerophosphatase and protein-tyrosine phosphatase dephosphorylates PGP to form phosphatidylglycerol (PG). Last, cardiolipin synthase catalyzes the synthesis of cardiolipin by transferring a phosphatidyl group from a second CDP-diacylglycerol to PG. It requires a divalent metal cation cofactor.

References
PMID 3027100, PMID 3755721, PMID 3015943, PMID 1721057, PMID 16682971, PMID 16141072